Metabolic pathways - Deinococcus psychrotolerans (part 1 of 7)
KEGG pathway dph01100
Organism: Deinococcus psychrotolerans (Prokaryotes > Bacteria > Deinococcota > Deinococcus)
The steps and any description are KEGG's general ones. This genome's genes are matched to them by orthology.
Class: Pathway map

[Fatty acid biosynthesis, elongation (module M00083, complete in this genome)]
(1) Acetyl-[acyl-carrier protein] + Malonyl-[acyl-carrier protein] <=> Acetoacetyl-[acp]. Acetyl-[acyl-carrier protein] + Malonyl-[acyl-carrier protein] <=> Acetoacetyl-[acp] + CO2 + Acyl-carrier protein (R04355, EC 2.3.1.179). Catalysed by 3-oxoacyl-[acyl-carrier-protein] synthase II: fabF (EHF33_07905).
(2) Acetoacetyl-[acp] <=> (3R)-3-Hydroxybutanoyl-[acyl-carrier protein]. (3R)-3-Hydroxybutanoyl-[acyl-carrier protein] + NADP+ <=> Acetoacetyl-[acp] + NADPH + H+ (R04533, EC 1.1.1.100). Catalysed by 3-oxoacyl-[acyl-carrier protein] reductase: fabG (EHF33_07915), EHF33_11275, EHF33_15240, EHF33_17720, EHF33_18420.
(3) (3R)-3-Hydroxybutanoyl-[acyl-carrier protein] <=> But-2-enoyl-[acyl-carrier protein]. (3R)-3-Hydroxybutanoyl-[acyl-carrier protein] <=> But-2-enoyl-[acyl-carrier protein] + H2O (R04428, EC 4.2.1.59). Catalysed by 3-hydroxyacyl-[acyl-carrier-protein] dehydratase: fabZ (EHF33_06455).
(4) But-2-enoyl-[acyl-carrier protein] <=> Butyryl-[acp]. Butyryl-[acp] + NAD+ <=> But-2-enoyl-[acyl-carrier protein] + NADH + H+ (R04429, EC 1.3.1.9). Catalysed by enoyl-[acyl-carrier protein] reductase I: EHF33_09820. Alternatively: Butyryl-[acp] + NADP+ <=> But-2-enoyl-[acyl-carrier protein] + NADPH + H+ (R04430, EC 1.3.1.10). Catalysed by enoyl-[acyl-carrier protein] reductase I: EHF33_09820.
(5) Butyryl-[acp] + Malonyl-[acyl-carrier protein] <=> 3-Oxohexanoyl-[acp]. Butyryl-[acp] + Malonyl-[acyl-carrier protein] <=> 3-Oxohexanoyl-[acp] + CO2 + Acyl-carrier protein (R04952, EC 2.3.1.179). Catalysed by 3-oxoacyl-[acyl-carrier-protein] synthase II: fabF.
(6) 3-Oxohexanoyl-[acp] <=> (3R)-3-Hydroxyhexanoyl-[acyl-carrier protein]. (3R)-3-Hydroxyhexanoyl-[acyl-carrier protein] + NADP+ <=> 3-Oxohexanoyl-[acp] + NADPH + H+ (R04953, EC 1.1.1.100). Catalysed by 3-oxoacyl-[acyl-carrier protein] reductase: fabG, EHF33_11275, EHF33_15240, EHF33_17720, EHF33_18420.
(7) (3R)-3-Hydroxyhexanoyl-[acyl-carrier protein] <=> trans-Hex-2-enoyl-[acp]. (3R)-3-Hydroxyhexanoyl-[acyl-carrier protein] <=> trans-Hex-2-enoyl-[acp] + H2O (R04954, EC 4.2.1.59). Catalysed by 3-hydroxyacyl-[acyl-carrier-protein] dehydratase: fabZ.
(8) trans-Hex-2-enoyl-[acp] <=> Hexanoyl-[acp]. Hexanoyl-[acp] + NAD+ <=> trans-Hex-2-enoyl-[acp] + NADH + H+ (R04955, EC 1.3.1.9). Catalysed by enoyl-[acyl-carrier protein] reductase I: EHF33_09820. Alternatively: Hexanoyl-[acp] + NADP+ <=> trans-Hex-2-enoyl-[acp] + NADPH + H+ (R04956, EC 1.3.1.10). Catalysed by enoyl-[acyl-carrier protein] reductase I: EHF33_09820.
(9) Hexanoyl-[acp] + Malonyl-[acyl-carrier protein] <=> 3-Oxooctanoyl-[acp]. Hexanoyl-[acp] + Malonyl-[acyl-carrier protein] <=> 3-Oxooctanoyl-[acp] + CO2 + Acyl-carrier protein (R04957, EC 2.3.1.179). Catalysed by 3-oxoacyl-[acyl-carrier-protein] synthase II: fabF.
(10) 3-Oxooctanoyl-[acp] <=> (3R)-3-Hydroxyoctanoyl-[acyl-carrier protein]. (3R)-3-Hydroxyoctanoyl-[acyl-carrier protein] + NADP+ <=> 3-Oxooctanoyl-[acp] + NADPH + H+ (R04536, EC 1.1.1.100). Catalysed by 3-oxoacyl-[acyl-carrier protein] reductase: fabG, EHF33_11275, EHF33_15240, EHF33_17720, EHF33_18420.
(11) (3R)-3-Hydroxyoctanoyl-[acyl-carrier protein] <=> trans-Oct-2-enoyl-[acp]. (3R)-3-Hydroxyoctanoyl-[acyl-carrier protein] <=> trans-Oct-2-enoyl-[acp] + H2O (R04537, EC 4.2.1.59). Catalysed by 3-hydroxyacyl-[acyl-carrier-protein] dehydratase: fabZ.
(12) trans-Oct-2-enoyl-[acp] <=> Octanoyl-[acp]. Octanoyl-[acp] + NAD+ <=> trans-Oct-2-enoyl-[acp] + NADH + H+ (R04958, EC 1.3.1.9). Catalysed by enoyl-[acyl-carrier protein] reductase I: EHF33_09820. Alternatively: Octanoyl-[acp] + NADP+ <=> trans-Oct-2-enoyl-[acp] + NADPH + H+ (R04959, EC 1.3.1.10). Catalysed by enoyl-[acyl-carrier protein] reductase I: EHF33_09820.
(13) Octanoyl-[acp] + Malonyl-[acyl-carrier protein] <=> 3-Oxodecanoyl-[acp]. Octanoyl-[acp] + Malonyl-[acyl-carrier protein] <=> 3-Oxodecanoyl-[acp] + CO2 + Acyl-carrier protein (R04960, EC 2.3.1.179). Catalysed by 3-oxoacyl-[acyl-carrier-protein] synthase II: fabF.
(14) 3-Oxodecanoyl-[acp] <=> (3R)-3-Hydroxydecanoyl-[acyl-carrier protein]. (3R)-3-Hydroxydecanoyl-[acyl-carrier protein] + NADP+ <=> 3-Oxodecanoyl-[acp] + NADPH (R04534, EC 1.1.1.100). Catalysed by 3-oxoacyl-[acyl-carrier protein] reductase: fabG, EHF33_11275, EHF33_15240, EHF33_17720, EHF33_18420.
(15) (3R)-3-Hydroxydecanoyl-[acyl-carrier protein] <=> trans-Dec-2-enoyl-[acp]. (3R)-3-Hydroxydecanoyl-[acyl-carrier protein] <=> trans-Dec-2-enoyl-[acp] + H2O (R04535, EC 4.2.1.59). Catalysed by 3-hydroxyacyl-[acyl-carrier-protein] dehydratase: fabZ.
(16) trans-Dec-2-enoyl-[acp] <=> Decanoyl-[acp]. Decanoyl-[acp] + NAD+ <=> trans-Dec-2-enoyl-[acp] + NADH + H+ (R04961, EC 1.3.1.9). Catalysed by enoyl-[acyl-carrier protein] reductase I: EHF33_09820. Alternatively: Decanoyl-[acp] + NADP+ <=> trans-Dec-2-enoyl-[acp] + NADPH + H+ (R04962, EC 1.3.1.10). Catalysed by enoyl-[acyl-carrier protein] reductase I: EHF33_09820.
(17) Decanoyl-[acp] + Malonyl-[acyl-carrier protein] <=> 3-Oxododecanoyl-[acp]. Decanoyl-[acp] + Malonyl-[acyl-carrier protein] <=> 3-Oxododecanoyl-[acp] + CO2 + Acyl-carrier protein (R04963, EC 2.3.1.179). Catalysed by 3-oxoacyl-[acyl-carrier-protein] synthase II: fabF.
(18) 3-Oxododecanoyl-[acp] <=> (3R)-3-Hydroxydodecanoyl-[acyl-carrier protein]. (3R)-3-Hydroxydodecanoyl-[acyl-carrier protein] + NADP+ <=> 3-Oxododecanoyl-[acp] + NADPH + H+ (R04964, EC 1.1.1.100). Catalysed by 3-oxoacyl-[acyl-carrier protein] reductase: fabG, EHF33_11275, EHF33_15240, EHF33_17720, EHF33_18420.
(19) (3R)-3-Hydroxydodecanoyl-[acyl-carrier protein] <=> trans-Dodec-2-enoyl-[acp]. (3R)-3-Hydroxydodecanoyl-[acyl-carrier protein] <=> trans-Dodec-2-enoyl-[acp] + H2O (R04965, EC 4.2.1.59). Catalysed by 3-hydroxyacyl-[acyl-carrier-protein] dehydratase: fabZ.
(20) trans-Dodec-2-enoyl-[acp] <=> Dodecanoyl-[acyl-carrier protein]. Dodecanoyl-[acyl-carrier protein] + NAD+ <=> trans-Dodec-2-enoyl-[acp] + NADH + H+ (R04724, EC 1.3.1.9). Catalysed by enoyl-[acyl-carrier protein] reductase I: EHF33_09820. Alternatively: Dodecanoyl-[acyl-carrier protein] + NADP+ <=> trans-Dodec-2-enoyl-[acp] + NADPH + H+ (R04725, EC 1.3.1.10). Catalysed by enoyl-[acyl-carrier protein] reductase I: EHF33_09820.
(21) Dodecanoyl-[acyl-carrier protein] + Malonyl-[acyl-carrier protein] <=> 3-Oxotetradecanoyl-[acp]. Dodecanoyl-[acyl-carrier protein] + Malonyl-[acyl-carrier protein] <=> 3-Oxotetradecanoyl-[acp] + CO2 + Acyl-carrier protein (R04726, EC 2.3.1.179). Catalysed by 3-oxoacyl-[acyl-carrier-protein] synthase II: fabF.
(22) 3-Oxotetradecanoyl-[acp] <=> (3R)-3-Hydroxytetradecanoyl-[acyl-carrier protein]. (3R)-3-Hydroxytetradecanoyl-[acyl-carrier protein] + NADP+ <=> 3-Oxotetradecanoyl-[acp] + NADPH + H+ (R04566, EC 1.1.1.100). Catalysed by 3-oxoacyl-[acyl-carrier protein] reductase: fabG, EHF33_11275, EHF33_15240, EHF33_17720, EHF33_18420.
(23) (3R)-3-Hydroxytetradecanoyl-[acyl-carrier protein] <=> trans-Tetradec-2-enoyl-[acp]. (3R)-3-Hydroxytetradecanoyl-[acyl-carrier protein] <=> trans-Tetradec-2-enoyl-[acp] + H2O (R04568, EC 4.2.1.59). Catalysed by 3-hydroxyacyl-[acyl-carrier-protein] dehydratase: fabZ.
(24) trans-Tetradec-2-enoyl-[acp] <=> Tetradecanoyl-[acp]. Tetradecanoyl-[acp] + NAD+ <=> trans-Tetradec-2-enoyl-[acp] + NADH + H+ (R04966, EC 1.3.1.9). Catalysed by enoyl-[acyl-carrier protein] reductase I: EHF33_09820. Alternatively: Tetradecanoyl-[acp] + NADP+ <=> trans-Tetradec-2-enoyl-[acp] + NADPH + H+ (R04967, EC 1.3.1.10). Catalysed by enoyl-[acyl-carrier protein] reductase I: EHF33_09820.
(25) Tetradecanoyl-[acp] + Malonyl-[acyl-carrier protein] <=> 3-Oxohexadecanoyl-[acp]. Tetradecanoyl-[acp] + Malonyl-[acyl-carrier protein] <=> 3-Oxohexadecanoyl-[acp] + CO2 + Acyl-carrier protein (R04968, EC 2.3.1.179). Catalysed by 3-oxoacyl-[acyl-carrier-protein] synthase II: fabF.
(26) 3-Oxohexadecanoyl-[acp] <=> (3R)-3-Hydroxypalmitoyl-[acyl-carrier protein]. (3R)-3-Hydroxypalmitoyl-[acyl-carrier protein] + NADP+ <=> 3-Oxohexadecanoyl-[acp] + NADPH + H+ (R04543, EC 1.1.1.100). Catalysed by 3-oxoacyl-[acyl-carrier protein] reductase: fabG, EHF33_11275, EHF33_15240, EHF33_17720, EHF33_18420.
(27) (3R)-3-Hydroxypalmitoyl-[acyl-carrier protein] <=> trans-Hexadec-2-enoyl-[acp]. (3R)-3-Hydroxypalmitoyl-[acyl-carrier protein] <=> trans-Hexadec-2-enoyl-[acp] + H2O (R04544, EC 4.2.1.59). Catalysed by 3-hydroxyacyl-[acyl-carrier-protein] dehydratase: fabZ.
(28) trans-Hexadec-2-enoyl-[acp] <=> Hexadecanoyl-[acp]. Hexadecanoyl-[acp] + NAD+ <=> trans-Hexadec-2-enoyl-[acp] + NADH + H+ (R04969, EC 1.3.1.9). Catalysed by enoyl-[acyl-carrier protein] reductase I: EHF33_09820. Alternatively: Hexadecanoyl-[acp] + NADP+ <=> trans-Hexadec-2-enoyl-[acp] + NADPH + H+ (R04970, EC 1.3.1.10). Catalysed by enoyl-[acyl-carrier protein] reductase I: EHF33_09820.

[Pentose phosphate pathway (Pentose phosphate cycle) (module M00004, complete in this genome)]
(1) beta-D-Glucose 6-phosphate <=> D-Glucono-1,5-lactone 6-phosphate. beta-D-Glucose 6-phosphate + NADP+ <=> D-Glucono-1,5-lactone 6-phosphate + NADPH + H+ (R02736, EC 1.1.1.363, 1.1.1.49). Catalysed by glucose-6-phosphate 1-dehydrogenase: EHF33_06315. Alternatively: beta-D-Glucose 6-phosphate + NAD+ <=> D-Glucono-1,5-lactone 6-phosphate + NADH + H+ (R10907, EC 1.1.1.363). Catalysed by glucose-6-phosphate 1-dehydrogenase: EHF33_06315.
(2) D-Glucono-1,5-lactone 6-phosphate <=> 6-Phospho-D-gluconate. D-Glucono-1,5-lactone 6-phosphate + H2O <=> 6-Phospho-D-gluconate (R02035, EC 3.1.1.31). Catalysed by 6-phosphogluconolactonase: pgl (EHF33_06305); 6-phosphogluconolactonase: EHF33_17185.
(3) 6-Phospho-D-gluconate <=> D-Ribulose 5-phosphate. 6-Phospho-D-gluconate + NADP+ <=> D-Ribulose 5-phosphate + CO2 + NADPH + H+ (R01528, EC 1.1.1.44). Catalysed by 6-phosphogluconate dehydrogenase: gnd (EHF33_06320), gnd (EHF33_13500). Alternatively: 6-Phospho-D-gluconate + NAD+ <=> D-Ribulose 5-phosphate + CO2 + NADH + H+ (R10221, EC 1.1.1.343). Catalysed by 6-phosphogluconate dehydrogenase: gnd.
(4) D-Ribulose 5-phosphate <=> D-Xylulose 5-phosphate (R01529, EC 5.1.3.1). Catalysed by ribulose-phosphate 3-epimerase: rpe (EHF33_02340).
(5) From the product of step 3: D-Ribulose 5-phosphate <=> D-Ribose 5-phosphate. D-Ribose 5-phosphate <=> D-Ribulose 5-phosphate (R01056, EC 5.3.1.6). Catalysed by ribose 5-phosphate isomerase A: rpiA (EHF33_04835).
(6) D-Ribose 5-phosphate + D-Xylulose 5-phosphate <=> Sedoheptulose 7-phosphate + D-Glyceraldehyde 3-phosphate. Sedoheptulose 7-phosphate + D-Glyceraldehyde 3-phosphate <=> D-Ribose 5-phosphate + D-Xylulose 5-phosphate (R01641, EC 2.2.1.1). Catalysed by transketolase: tkt (EHF33_11020).
(7) Sedoheptulose 7-phosphate + D-Glyceraldehyde 3-phosphate <=> D-Erythrose 4-phosphate + D-Fructose 6-phosphate (R08575, EC 2.2.1.2). Catalysed by transaldolase: tal (EHF33_12845).
(8) D-Erythrose 4-phosphate + D-Xylulose 5-phosphate <=> D-Fructose 6-phosphate + D-Glyceraldehyde 3-phosphate. D-Fructose 6-phosphate + D-Glyceraldehyde 3-phosphate <=> D-Erythrose 4-phosphate + D-Xylulose 5-phosphate (R01067, EC 2.2.1.1). Catalysed by transketolase: tkt.
(9) D-Fructose 6-phosphate <=> alpha-D-Glucose 6-phosphate. alpha-D-Glucose 6-phosphate <=> D-Fructose 6-phosphate (R13199, EC 5.3.1.9). Catalysed by glucose-6-phosphate isomerase: EHF33_17035.
(10) alpha-D-Glucose 6-phosphate <=> beta-D-Glucose 6-phosphate (R02739, EC 5.3.1.9). Catalysed by glucose-6-phosphate isomerase: EHF33_17035.

[Citrate cycle (TCA cycle, Krebs cycle) (module M00009, complete in this genome)]
(1) Acetyl-CoA + Oxaloacetate <=> Citrate. Citrate + CoA <=> Acetyl-CoA + H2O + Oxaloacetate (R00351, EC 2.3.3.5). Catalysed by 2-methylcitrate synthase: EHF33_08570.
(2) Citrate <=> Isocitrate. Citrate <=> cis-Aconitate + H2O (R01325, EC 4.2.1.3). Catalysed by aconitate hydratase A / 2-methylisocitrate dehydratase: acnA (EHF33_07325). Then: Isocitrate <=> cis-Aconitate + H2O (R01900, EC 4.2.1.3). Catalysed by aconitate hydratase A / 2-methylisocitrate dehydratase: acnA. Alternatively: Citrate <=> Isocitrate (R01324, EC 4.2.1.3). Catalysed by aconitate hydratase A / 2-methylisocitrate dehydratase: acnA.
(3) Isocitrate <=> 2-Oxoglutarate. Isocitrate + NADP+ <=> Oxalosuccinate + NADPH + H+ (R01899, EC 1.1.1.42). Catalysed by isocitrate dehydrogenase: EHF33_00275, EHF33_16620. Then: Oxalosuccinate <=> 2-Oxoglutarate + CO2 (R00268, EC 1.1.1.42). Catalysed by isocitrate dehydrogenase: EHF33_00275, EHF33_16620. Alternatively: Isocitrate + NADP+ <=> 2-Oxoglutarate + CO2 + NADPH + H+ (R00267, EC 1.1.1.42). Catalysed by isocitrate dehydrogenase: EHF33_00275, EHF33_16620.
(4) 2-Oxoglutarate + Enzyme N6-(lipoyl)lysine => [Dihydrolipoyllysine-residue succinyltransferase] S-succinyldihydrolipoyllysine. 2-Oxoglutarate + Thiamin diphosphate <=> 3-Carboxy-1-hydroxypropyl-ThPP + CO2 (R00621, EC 1.2.4.2). Catalysed by 2-oxoglutarate dehydrogenase E1 component: EHF33_08390. Then: 3-Carboxy-1-hydroxypropyl-ThPP + Enzyme N6-(lipoyl)lysine <=> [Dihydrolipoyllysine-residue succinyltransferase] S-succinyldihydrolipoyllysine + Thiamin diphosphate (R03316, EC 1.2.4.2). Catalysed by 2-oxoglutarate dehydrogenase E1 component: EHF33_08390. Alternatively: 2-Oxoglutarate + Enzyme N6-(lipoyl)lysine <=> [Dihydrolipoyllysine-residue succinyltransferase] S-succinyldihydrolipoyllysine + CO2 (R01700, EC 1.2.4.2). Catalysed by 2-oxoglutarate dehydrogenase E1 component: EHF33_08390.
(5) [Dihydrolipoyllysine-residue succinyltransferase] S-succinyldihydrolipoyllysine => Succinyl-CoA + Enzyme N6-(dihydrolipoyl)lysine. Succinyl-CoA + Enzyme N6-(dihydrolipoyl)lysine <=> CoA + [Dihydrolipoyllysine-residue succinyltransferase] S-succinyldihydrolipoyllysine (R02570, EC 2.3.1.61). Catalysed by 2-oxoglutarate dehydrogenase E2 component (dihydrolipoamide succinyltransferase): odhB (EHF33_08385).
(6) Enzyme N6-(dihydrolipoyl)lysine <=> Enzyme N6-(lipoyl)lysine. Enzyme N6-(dihydrolipoyl)lysine + NAD+ <=> Enzyme N6-(lipoyl)lysine + NADH + H+ (R07618, EC 1.8.1.4). Catalysed by dihydrolipoyl dehydrogenase: lpdA (EHF33_04195), lpdA (EHF33_13090).
(7) Succinyl-CoA <=> Succinate. ATP + Succinate + CoA <=> ADP + Orthophosphate + Succinyl-CoA (R00405, EC 6.2.1.5). Catalysed by succinyl-CoA synthetase alpha subunit: sucD (EHF33_00640); succinyl-CoA synthetase beta subunit: EHF33_00645.
(8) Succinate <=> Fumarate. Quinone + Succinate <=> Hydroquinone + Fumarate (R02164, EC 1.3.5.1). Catalysed by succinate dehydrogenase flavoprotein subunit: EHF33_12120; succinate dehydrogenase iron-sulfur subunit: EHF33_12115; succinate dehydrogenase cytochrome b subunit: sdhC (EHF33_12130).
(9) Fumarate <=> (S)-Malate. (S)-Malate <=> Fumarate + H2O (R01082, EC 4.2.1.2). Catalysed by fumarate hydratase, class II: fumC (EHF33_13355).
(10) (S)-Malate <=> Oxaloacetate. (S)-Malate + NAD+ <=> Oxaloacetate + NADH + H+ (R00342, EC 1.1.1.37). Catalysed by malate dehydrogenase: EHF33_07075.

[De novo purine biosynthesis, PRPP + glutamine => IMP (module M00048, complete in this genome)]
(1) 5-Phospho-alpha-D-ribose 1-diphosphate + L-Glutamine <=> 5-Phosphoribosylamine. 5-Phosphoribosylamine + Diphosphate + L-Glutamate <=> L-Glutamine + 5-Phospho-alpha-D-ribose 1-diphosphate + H2O (R01072, EC 2.4.2.14). Catalysed by amidophosphoribosyltransferase: purF (EHF33_00185).
(2) 5-Phosphoribosylamine <=> 5'-Phosphoribosylglycinamide. ATP + 5-Phosphoribosylamine + Glycine <=> ADP + Orthophosphate + 5'-Phosphoribosylglycinamide (R04144, EC 6.3.4.13). Catalysed by phosphoribosylamine---glycine ligase: purD (EHF33_07190).
(3) 5'-Phosphoribosylglycinamide <=> 5'-Phosphoribosyl-N-formylglycinamide. 10-Formyltetrahydrofolate + 5'-Phosphoribosylglycinamide <=> Tetrahydrofolate + 5'-Phosphoribosyl-N-formylglycinamide (R04325, EC 2.1.2.2). Catalysed by phosphoribosylglycinamide formyltransferase 1: purN (EHF33_04305).
(4) 5'-Phosphoribosyl-N-formylglycinamide <=> 2-(Formamido)-N1-(5'-phosphoribosyl)acetamidine. ATP + 5'-Phosphoribosyl-N-formylglycinamide + L-Glutamine + H2O <=> ADP + Orthophosphate + 2-(Formamido)-N1-(5'-phosphoribosyl)acetamidine + L-Glutamate (R04463, EC 6.3.5.3). Catalysed by phosphoribosylformylglycinamidine synthase subunit PurS: purS (EHF33_00215); phosphoribosylformylglycinamidine synthase subunit PurQ / glutaminase: purQ (EHF33_00205); phosphoribosylformylglycinamidine synthase subunit PurL: purL (EHF33_00190).
(5) 2-(Formamido)-N1-(5'-phosphoribosyl)acetamidine <=> Aminoimidazole ribotide. ATP + 2-(Formamido)-N1-(5'-phosphoribosyl)acetamidine <=> ADP + Orthophosphate + Aminoimidazole ribotide (R04208, EC 6.3.3.1). Catalysed by phosphoribosylformylglycinamidine cyclo-ligase: EHF33_01505.
(6) Aminoimidazole ribotide <=> 5-Carboxyamino-1-(5-phospho-D-ribosyl)imidazole. ATP + Aminoimidazole ribotide + HCO3- <=> ADP + Orthophosphate + 5-Carboxyamino-1-(5-phospho-D-ribosyl)imidazole (R07404, EC 6.3.4.18). Catalysed by 5-(carboxyamino)imidazole ribonucleotide synthase: purK (EHF33_13025).
(7) 5-Carboxyamino-1-(5-phospho-D-ribosyl)imidazole <=> 1-(5-Phospho-D-ribosyl)-5-amino-4-imidazolecarboxylate (R07405, EC 5.4.99.18). Catalysed by 5-(carboxyamino)imidazole ribonucleotide mutase: purE (EHF33_13020).
(8) 1-(5-Phospho-D-ribosyl)-5-amino-4-imidazolecarboxylate <=> 1-(5'-Phosphoribosyl)-5-amino-4-(N-succinocarboxamide)-imidazole. ATP + 1-(5-Phospho-D-ribosyl)-5-amino-4-imidazolecarboxylate + L-Aspartate <=> ADP + Orthophosphate + 1-(5'-Phosphoribosyl)-5-amino-4-(N-succinocarboxamide)-imidazole (R04591, EC 6.3.2.6). Catalysed by phosphoribosylaminoimidazole-succinocarboxamide synthase: EHF33_00220.
(9) 1-(5'-Phosphoribosyl)-5-amino-4-(N-succinocarboxamide)-imidazole <=> 1-(5'-Phosphoribosyl)-5-amino-4-imidazolecarboxamide. 1-(5'-Phosphoribosyl)-5-amino-4-(N-succinocarboxamide)-imidazole <=> Fumarate + 1-(5'-Phosphoribosyl)-5-amino-4-imidazolecarboxamide (R04559, EC 4.3.2.2). Catalysed by adenylosuccinate lyase: EHF33_06780.
(10) 1-(5'-Phosphoribosyl)-5-amino-4-imidazolecarboxamide <=> 1-(5'-Phosphoribosyl)-5-formamido-4-imidazolecarboxamide. 10-Formyltetrahydrofolate + 1-(5'-Phosphoribosyl)-5-amino-4-imidazolecarboxamide <=> Tetrahydrofolate + 1-(5'-Phosphoribosyl)-5-formamido-4-imidazolecarboxamide (R04560, EC 2.1.2.3). Catalysed by phosphoribosylaminoimidazolecarboxamide formyltransferase / IMP cyclohydrolase: purH (EHF33_06670).
(11) 1-(5'-Phosphoribosyl)-5-formamido-4-imidazolecarboxamide <=> IMP. IMP + H2O <=> 1-(5'-Phosphoribosyl)-5-formamido-4-imidazolecarboxamide (R01127, EC 3.5.4.10). Catalysed by phosphoribosylaminoimidazolecarboxamide formyltransferase / IMP cyclohydrolase: purH.

[Glycolysis (Embden-Meyerhof pathway), glucose => pyruvate (module M00001, complete in this genome)]
(1) alpha-D-Glucose <=> alpha-D-Glucose 6-phosphate. ATP + alpha-D-Glucose <=> ADP + alpha-D-Glucose 6-phosphate (R01786, EC 2.7.1.2). Catalysed by glucokinase: EHF33_06380, EHF33_19360. Alternatively: Polyphosphate + alpha-D-Glucose <=> Polyphosphate + alpha-D-Glucose 6-phosphate (R02189, EC 2.7.1.63). Catalysed by polyphosphate glucokinase: EHF33_12660.
(2) alpha-D-Glucose 6-phosphate <=> D-Fructose 6-phosphate. Reaction R13199 (EHF33_17035), as in step 9 of module M00004.
(3) D-Fructose 6-phosphate <=> D-Fructose 1,6-bisphosphate. ATP + D-Fructose 6-phosphate <=> ADP + D-Fructose 1,6-bisphosphate (R00756, EC 2.7.1.11). Catalysed by 6-phosphofructokinase 1: pfkA (EHF33_10030).
(4) D-Fructose 1,6-bisphosphate <=> Glycerone phosphate + D-Glyceraldehyde 3-phosphate (R01068, EC 4.1.2.13). Catalysed by fructose-bisphosphate aldolase, class II: fba (EHF33_04865), EHF33_18000.
(5) Glycerone phosphate <=> D-Glyceraldehyde 3-phosphate. D-Glyceraldehyde 3-phosphate <=> Glycerone phosphate (R01015, EC 5.3.1.1). Catalysed by triosephosphate isomerase (TIM): EHF33_02775.
(6) D-Glyceraldehyde 3-phosphate <=> 3-Phospho-D-glyceroyl phosphate. D-Glyceraldehyde 3-phosphate + Orthophosphate + NAD+ <=> 3-Phospho-D-glyceroyl phosphate + NADH + H+ (R01061, EC 1.2.1.12). Catalysed by glyceraldehyde 3-phosphate dehydrogenase (phosphorylating): gap (EHF33_02755).
(7) 3-Phospho-D-glyceroyl phosphate <=> 3-Phospho-D-glycerate. ATP + 3-Phospho-D-glycerate <=> ADP + 3-Phospho-D-glyceroyl phosphate (R01512, EC 2.7.2.3). Catalysed by phosphoglycerate kinase: EHF33_02760.
(8) 3-Phospho-D-glycerate <=> 2-Phospho-D-glycerate. 2-Phospho-D-glycerate <=> 3-Phospho-D-glycerate (R01518, EC 5.4.2.11, 5.4.2.12). Catalysed by 2,3-bisphosphoglycerate-dependent phosphoglycerate mutase: EHF33_01280; 2,3-bisphosphoglycerate-independent phosphoglycerate mutase: EHF33_11990.
(9) 2-Phospho-D-glycerate <=> Phosphoenolpyruvate. 2-Phospho-D-glycerate <=> Phosphoenolpyruvate + H2O (R00658, EC 4.2.1.11). Catalysed by enolase 1/2/3: EHF33_10080.
(10) Phosphoenolpyruvate <=> Pyruvate. ATP + Pyruvate <=> ADP + Phosphoenolpyruvate (R00200, EC 2.7.1.40). Catalysed by pyruvate kinase: pyk (EHF33_10075).

[Histidine biosynthesis, PRPP => histidine (module M00026, complete in this genome)]
(1) 5-Phospho-alpha-D-ribose 1-diphosphate <=> 1-(5-Phospho-D-ribosyl)-ATP. 1-(5-Phospho-D-ribosyl)-ATP + Diphosphate <=> ATP + 5-Phospho-alpha-D-ribose 1-diphosphate (R01071, EC 2.4.2.17). Catalysed by ATP phosphoribosyltransferase: EHF33_03235; ATP phosphoribosyltransferase regulatory subunit: EHF33_03230.
(2) 1-(5-Phospho-D-ribosyl)-ATP <=> Phosphoribosyl-AMP. 1-(5-Phospho-D-ribosyl)-ATP + H2O <=> Phosphoribosyl-AMP + Diphosphate (R04035, EC 3.6.1.31). Catalysed by phosphoribosyl-AMP cyclohydrolase / phosphoribosyl-ATP pyrophosphohydrolase: EHF33_13710.
(3) Phosphoribosyl-AMP <=> 5-(5-Phospho-D-ribosylaminoformimino)-1-(5-phosphoribosyl)-imidazole-4-carboxamide. Phosphoribosyl-AMP + H2O <=> 5-(5-Phospho-D-ribosylaminoformimino)-1-(5-phosphoribosyl)-imidazole-4-carboxamide (R04037, EC 3.5.4.19). Catalysed by phosphoribosyl-AMP cyclohydrolase / phosphoribosyl-ATP pyrophosphohydrolase: EHF33_13710.
(4) 5-(5-Phospho-D-ribosylaminoformimino)-1-(5-phosphoribosyl)-imidazole-4-carboxamide <=> N-(5'-Phospho-D-1'-ribulosylformimino)-5-amino-1-(5''-phospho-D-ribosyl)-4-imidazolecarboxamide (R04640, EC 5.3.1.16). Catalysed by phosphoribosylformimino-5-aminoimidazole carboxamide ribotide isomerase: hisA (EHF33_06485).
(5) N-(5'-Phospho-D-1'-ribulosylformimino)-5-amino-1-(5''-phospho-D-ribosyl)-4-imidazolecarboxamide <=> D-erythro-1-(Imidazol-4-yl)glycerol 3-phosphate. N-(5'-Phospho-D-1'-ribulosylformimino)-5-amino-1-(5''-phospho-D-ribosyl)-4-imidazolecarboxamide + L-Glutamine <=> D-erythro-1-(Imidazol-4-yl)glycerol 3-phosphate + 1-(5'-Phosphoribosyl)-5-amino-4-imidazolecarboxamide + L-Glutamate (R04558, EC 4.3.2.10). Catalysed by imidazole glycerol-phosphate synthase subunit HisF: hisF (EHF33_13715); imidazole glycerol-phosphate synthase subunit HisH: hisH (EHF33_06975).
(6) D-erythro-1-(Imidazol-4-yl)glycerol 3-phosphate <=> 3-(Imidazol-4-yl)-2-oxopropyl phosphate. D-erythro-1-(Imidazol-4-yl)glycerol 3-phosphate <=> 3-(Imidazol-4-yl)-2-oxopropyl phosphate + H2O (R03457, EC 4.2.1.19). Catalysed by imidazoleglycerol-phosphate dehydratase: hisB (EHF33_06980).
(7) 3-(Imidazol-4-yl)-2-oxopropyl phosphate <=> L-Histidinol phosphate. L-Histidinol phosphate + 2-Oxoglutarate <=> 3-(Imidazol-4-yl)-2-oxopropyl phosphate + L-Glutamate (R03243, EC 2.6.1.9). Catalysed by histidinol-phosphate aminotransferase: EHF33_11445, EHF33_19225.
(8) L-Histidinol phosphate <=> L-Histidinol. L-Histidinol phosphate + H2O <=> L-Histidinol + Orthophosphate (R03013, EC 3.1.3.15). Catalysed by histidinol-phosphatase (PHP family): EHF33_07790.
(9) L-Histidinol <=> L-Histidinal. L-Histidinol + NAD+ <=> L-Histidinal + NADH + H+ (R03012, EC 1.1.1.23). Catalysed by histidinol dehydrogenase: hisD (EHF33_00120).
(10) L-Histidinal <=> L-Histidine. L-Histidinal + H2O + NAD+ <=> L-Histidine + NADH + H+ (R01163, EC 1.1.1.23). Catalysed by histidinol dehydrogenase: hisD.

[C5 isoprenoid biosynthesis, non-mevalonate pathway (module M00096, complete in this genome)]
(1) D-Glyceraldehyde 3-phosphate + Pyruvate <=> 1-Deoxy-D-xylulose 5-phosphate. Pyruvate + D-Glyceraldehyde 3-phosphate <=> 1-Deoxy-D-xylulose 5-phosphate + CO2 (R05636, EC 2.2.1.7). Catalysed by 1-deoxy-D-xylulose-5-phosphate synthase: dxs (EHF33_05965).
(2) 1-Deoxy-D-xylulose 5-phosphate <=> 2-C-Methyl-D-erythritol 4-phosphate. 2-C-Methyl-D-erythritol 4-phosphate + NADP+ <=> 1-Deoxy-D-xylulose 5-phosphate + NADPH + H+ (R05688, EC 1.1.1.267). Catalysed by 1-deoxy-D-xylulose-5-phosphate reductoisomerase: EHF33_04875.
(3) 2-C-Methyl-D-erythritol 4-phosphate <=> 4-(Cytidine 5'-diphospho)-2-C-methyl-D-erythritol. 2-C-Methyl-D-erythritol 4-phosphate + CTP <=> 4-(Cytidine 5'-diphospho)-2-C-methyl-D-erythritol + Diphosphate (R05633, EC 2.7.7.60). Catalysed by 2-C-methyl-D-erythritol 4-phosphate cytidylyltransferase: ispD (EHF33_12040).
(4) 4-(Cytidine 5'-diphospho)-2-C-methyl-D-erythritol <=> 2-Phospho-4-(cytidine 5'-diphospho)-2-C-methyl-D-erythritol. 4-(Cytidine 5'-diphospho)-2-C-methyl-D-erythritol + ATP <=> 2-Phospho-4-(cytidine 5'-diphospho)-2-C-methyl-D-erythritol + ADP (R05634, EC 2.7.1.148). Catalysed by 4-diphosphocytidyl-2-C-methyl-D-erythritol kinase: EHF33_12035.
(5) 2-Phospho-4-(cytidine 5'-diphospho)-2-C-methyl-D-erythritol <=> 2-C-Methyl-D-erythritol 2,4-cyclodiphosphate. 2-Phospho-4-(cytidine 5'-diphospho)-2-C-methyl-D-erythritol <=> 2-C-Methyl-D-erythritol 2,4-cyclodiphosphate + CMP (R05637, EC 4.6.1.12). Catalysed by 2-C-methyl-D-erythritol 2,4-cyclodiphosphate synthase: ispF (EHF33_10600).
(6) 2-C-Methyl-D-erythritol 2,4-cyclodiphosphate <=> 1-Hydroxy-2-methyl-2-butenyl 4-diphosphate. 2-C-Methyl-D-erythritol 2,4-cyclodiphosphate + 2 Reduced ferredoxin <=> 1-Hydroxy-2-methyl-2-butenyl 4-diphosphate + H2O + 2 Oxidized ferredoxin (R08689, EC 1.17.7.1). Catalysed by (E)-4-hydroxy-3-methylbut-2-enyl-diphosphate synthase: EHF33_05465. Alternatively: 1-Hydroxy-2-methyl-2-butenyl 4-diphosphate + H2O + Oxidized flavodoxin <=> 2-C-Methyl-D-erythritol 2,4-cyclodiphosphate + Reduced flavodoxin (R10859, EC 1.17.7.3). Catalysed by (E)-4-hydroxy-3-methylbut-2-enyl-diphosphate synthase: EHF33_05465.
(7) 1-Hydroxy-2-methyl-2-butenyl 4-diphosphate <=> Isopentenyl diphosphate. 1-Hydroxy-2-methyl-2-butenyl 4-diphosphate + 2 Reduced ferredoxin + 2 H+ <=> Isopentenyl diphosphate + 2 Oxidized ferredoxin + H2O (R05884, EC 1.17.7.4). Catalysed by 4-hydroxy-3-methylbut-2-en-1-yl diphosphate reductase: ispH (EHF33_02890).
(8) Isopentenyl diphosphate <=> Dimethylallyl diphosphate (R01123, EC 5.3.3.2). Catalysed by isopentenyl-diphosphate Delta-isomerase: EHF33_05720.

[Deoxyribonucleotide biosynthesis, ADP/GDP/CDP/UDP => dATP/dGTP/dCTP/dUTP (module M00053, complete in this genome)]
(1) ADP <=> dADP. dADP + Thioredoxin disulfide + H2O <=> Thioredoxin + ADP (R02017, EC 1.17.4.1). Catalysed by ribonucleoside-diphosphate reductase alpha chain: nrdE (EHF33_08845); ribonucleoside-diphosphate reductase beta chain: EHF33_08840.
(2) dADP <=> dATP. ATP + dADP <=> ADP + dATP (R01137, EC 2.7.4.6). Catalysed by nucleoside-diphosphate kinase: EHF33_07370.
(3) New starting compound: GDP <=> dGDP. dGDP + Thioredoxin disulfide + H2O <=> GDP + Thioredoxin (R02019, EC 1.17.4.1). Catalysed by ribonucleoside-diphosphate reductase alpha chain: nrdE; ribonucleoside-diphosphate reductase beta chain: EHF33_08840.
(4) dGDP <=> dGTP. ATP + dGDP <=> ADP + dGTP (R01857, EC 2.7.4.6). Catalysed by nucleoside-diphosphate kinase: EHF33_07370.
(5) New starting compound: CDP <=> dCDP. dCDP + Thioredoxin disulfide + H2O <=> Thioredoxin + CDP (R02024, EC 1.17.4.1). Catalysed by ribonucleoside-diphosphate reductase alpha chain: nrdE; ribonucleoside-diphosphate reductase beta chain: EHF33_08840.
(6) dCDP <=> dCTP. ATP + dCDP <=> ADP + dCTP (R02326, EC 2.7.4.6). Catalysed by nucleoside-diphosphate kinase: EHF33_07370.
(7) New starting compound: UDP <=> dUDP. dUDP + Thioredoxin disulfide + H2O <=> Thioredoxin + UDP (R02018, EC 1.17.4.1). Catalysed by ribonucleoside-diphosphate reductase alpha chain: nrdE; ribonucleoside-diphosphate reductase beta chain: EHF33_08840.
(8) dUDP <=> dUTP. ATP + dUDP <=> ADP + dUTP (R02331, EC 2.7.4.6). Catalysed by nucleoside-diphosphate kinase: EHF33_07370.

[Gluconeogenesis, oxaloacetate => fructose-6P (module M00003, complete in this genome)]
(1) Oxaloacetate <=> Phosphoenolpyruvate. ATP + Oxaloacetate <=> ADP + Phosphoenolpyruvate + CO2 (R00341, EC 4.1.1.49). Catalysed by phosphoenolpyruvate carboxykinase (ATP): pckA (EHF33_02195).
(2) Phosphoenolpyruvate <=> 2-Phospho-D-glycerate. Reaction R00658 (EHF33_10080), as in step 9 of module M00001.
(3) 2-Phospho-D-glycerate <=> 3-Phospho-D-glycerate. Reaction R01518 (EHF33_01280, EHF33_11990), as in step 8 of module M00001.
(4) 3-Phospho-D-glycerate <=> 3-Phospho-D-glyceroyl phosphate. Reaction R01512 (EHF33_02760), as in step 7 of module M00001.
